agita_genomic (mishakula-group/Dechloromonas_agitata_GSM): L-lysine biosynthesis VI
Organism: an organism or community that the file does not name
7 reactions and 6 genes.

1. ATP:L-aspartate 4-phosphotransferase (ASPK), EC 2.7.2.4
   ATP-c0 + L-Aspartate-c0 <-> ADP-c0 + 4-Phospho-L-aspartate-c0  (cytosol)
   Genes: NZ_KI912532_1_2392400_2393596

2. L-Aspartate-4-semialdehyde:NADP+ oxidoreductase (phosphorylating) (ASAD), EC 1.2.1.11
   Phosphate-c0 + NADP-c0 + L-Aspartate4-semialdehyde-c0 <-> H+-c0 + NADPH-c0 + 4-Phospho-L-aspartate-c0  (cytosol)
   Genes: NZ_KI912532_1_103716_102592

3. meso-2,6-diaminoheptanedioate carboxy-lyase (L-lysine-forming) (DAPDC), EC 4.1.1.20
   H+-c0 + meso-2,6-Diaminopimelate-c0 -> CO2-c0 + L-Lysine-c0  (cytosol)
   Genes: NZ_KI912532_1_643218_644477

4. 2,3,4,5-Tetrahydrodipicolinate:NAD+ oxidoreductase (rxn02928_c0), EC 1.17.1.8, 1.3.1.26
   H+-c0 + NADH-c0 + (2S,4S)-4-Hydroxy-2,3,4,5-tetrahydrodipicolinate -> H2O-c0 + NAD-c0 + tetrahydrodipicolinate-c0  (cytosol)
   Genes: NZ_KI912532_1_37982_37233

5. 2,3,4,5-Tetrahydrodipicolinate:NADP+ oxidoreductase (rxn02929_c0), EC 1.17.1.8, 1.3.1.26
   H+-c0 + NADPH-c0 + (2S,4S)-4-Hydroxy-2,3,4,5-tetrahydrodipicolinate -> H2O-c0 + NADP-c0 + tetrahydrodipicolinate-c0  (cytosol)
   Genes: NZ_KI912532_1_37982_37233

6. L-Aspartate-4-semialdehyde hydro-lyase (adding pyruvate and cyclizing) (rxn01644_c0), EC 4.3.3.7, 4.2.1.52
   Pyruvate-c0 + L-Aspartate4-semialdehyde-c0 -> H2O-c0 + H+-c0 + (2S,4S)-4-Hydroxy-2,3,4,5-tetrahydrodipicolinate  (cytosol)
   Genes: NZ_KI912532_1_1894565_1895437

7. LL-2,6-Diaminoheptanedioate 2-epimerase (DAPE), EC 5.1.1.7
   LL-2,6-Diaminopimelate-c0 <-> meso-2,6-Diaminopimelate-c0  (cytosol)
   Genes: NZ_KI912532_1_657582_656761